Andres (Talon-Jost/SynCom): NAD(P)/NADPH interconversion
Organism: an organism or community that the file does not name
20 reactions and 15 genes.

reaction | equation | compartment | EC | gene rule | PMID
ATP:NAD+ 2'-phosphotransferase | ATP + NAD -> H+ + ADP + NADP | cytosol | 2.7.1.23 | gnl_DSMZ_unitig_0_quiver_consensus_2989235_2990089 | -
ATP:NADH 2'-phosphotransferase | ATP + NADH -> H+ + ADP + NADPH | cytosol | 2.7.1.86, 2.7.1.96 | gnl_DSMZ_unitig_0_quiver_consensus_2606141_2607127 | -
quinone reductase | H+ + NADH + Menaquinone 7 -> NAD + mql7 | cytosol | 7.1.1.2, 1.6.5.3 | gnl_DSMZ_unitig_0_quiver_consensus_2986141_2986689 or gnl_DSMZ_unitig_0_quiver_consensus_3952856_3951294 | -
NADH:ubiquinone oxidoreductase | H+ + NADH + Q -> NAD + QH2 | cytosol | 1.6.5.9 | ((gnl_DSMZ_unitig_0_quiver_consensus_410664_409357 or gnl_DSMZ_unitig_0_quiver_consensus_4528295_4529605) and gnl_DSMZ_unitig_0_quiver_consensus_4525238_4525909 and gnl_DSMZ_unitig_0_quiver_consensus_4526029_4527762 and gnl_DSMZ_unitig_0_quiver_consensus_4527786_4528259 and gnl_DSMZ_unitig_0_quiver_consensus_4529774_4532485 and gnl_DSMZ_unitig_0_quiver_consensus_4532485_4533471 and gnl_DSMZ_unitig_0_quiver_consensus_4533516_4534049 and gnl_DSMZ_unitig_0_quiver_consensus_4534872_4536683 and gnl_DSMZ_unitig_0_quiver_consensus_4536765_4538276 and gnl_DSMZ_unitig_0_quiver_consensus_4538389_4539747) or gnl_DSMZ_unitig_0_quiver_consensus_3952856_3951294 | -
NADH dehydrogenase (ubiquinone-8 & 3 protons) (periplasm) | 5 H+ [cytosol] + NADH [cytosol] + Ubiquinone-8 [cytosol] <-> NAD [cytosol] + 4 H+ [extracellular space] + Ubiquinol-8 [cytosol] | several | 7.1.1.2, 1.6.5.3 | gnl_DSMZ_unitig_0_quiver_consensus_3952856_3951294 | -
dihydronicotinamide adenine dinucleotide-coenzyme Q reductase | H+ + NADH + Ubiquinone-8 -> NAD + Ubiquinol-8 | cytosol | 7.1.1.2, 1.6.5.3 | gnl_DSMZ_unitig_0_quiver_consensus_3952856_3951294 | -
Complex I dehydrogenase | H+ + NADH + Ubiquinone-6 -> NAD + Ubiquinol-6 | cytosol | 7.1.1.2, 1.6.5.3 | gnl_DSMZ_unitig_0_quiver_consensus_3952856_3951294 | -
NAD kinase (GTP) | NAD + GTP -> H+ + NADP + GDP | cytosol | 2.7.1.23 | gnl_DSMZ_unitig_0_quiver_consensus_2989235_2990089 | -
NAD kinase (dATP) | NAD + dATP -> H+ + NADP + dADP | cytosol | 2.7.1.23 | gnl_DSMZ_unitig_0_quiver_consensus_2989235_2990089 | -
NAD kinase (dGTP) | NAD + dGTP -> H+ + NADP + dGDP | cytosol | 2.7.1.23 | gnl_DSMZ_unitig_0_quiver_consensus_2989235_2990089 | -
NAD kinase (dCTP) | NAD + dCTP -> H+ + NADP + dCDP | cytosol | 2.7.1.23 | gnl_DSMZ_unitig_0_quiver_consensus_2989235_2990089 | -
NAD kinase (dTTP) | NAD + TTP -> H+ + NADP + dTDP | cytosol | 2.7.1.23 | gnl_DSMZ_unitig_0_quiver_consensus_2989235_2990089 | -
NADH dehydrogenase (menaquinone-7 & 4 protons) | 5 H+ [cytosol] + NADH [cytosol] + Menaquinone 7 [cytosol] -> NAD [cytosol] + 4 H+ [extracellular space] + mql7 [cytosol] | several | 7.1.1.2, 1.6.5.3 | gnl_DSMZ_unitig_0_quiver_consensus_3952856_3951294 | -
NADH dehydrogenase (methylmenaquinone-7 & 4 protons) | 5 H+ [cytosol] + NADH [cytosol] + methylmenaquinone 7 [cytosol] <-> NAD [cytosol] + 4 H+ [extracellular space] + methymenaquinol 7 [cytosol] | several | 7.1.1.2, 1.6.5.3 | gnl_DSMZ_unitig_0_quiver_consensus_3952856_3951294 | -
NADH dehydrogenase (menaquinone-8 & 0 protons) | H+ + NADH + Menaquinone 8 -> NAD + Menaquinol 8 | cytosol | 7.1.1.2, 1.6.5.3 | gnl_DSMZ_unitig_0_quiver_consensus_3952856_3951294 | -
NADH dehydrogenase (menaquinone-8 & 3 protons) (periplasm) | NAD [cytosol] + 3 H+ [extracellular space] + Menaquinol 8 [cytosol] -> 4 H+ [cytosol] + NADH [cytosol] + Menaquinone 8 [cytosol] | several | 7.1.1.2, 1.6.5.3 | gnl_DSMZ_unitig_0_quiver_consensus_3952856_3951294 | -
NADH dehydrogenase (menaquinone-8 & 2 protons) | 3 H+ [cytosol] + NADH [cytosol] + Menaquinone 8 [cytosol] -> NAD [cytosol] + 2 H+ [extracellular space] + Menaquinol 8 [cytosol] | several | 7.1.1.2, 1.6.5.3 | gnl_DSMZ_unitig_0_quiver_consensus_3952856_3951294 | -
NADH dehydrogenase (demethylmenaquinone-8 & 3 protons) (periplasm) | NAD [cytosol] + 3 H+ [extracellular space] + 2-Demethylmenaquinol 8 [cytosol] -> 4 H+ [cytosol] + NADH [cytosol] + 2-Demethylmenaquinone 8 [cytosol] | several | 7.1.1.2, 1.6.5.3 | gnl_DSMZ_unitig_0_quiver_consensus_3952856_3951294 | -
quinone reductase | H+ + NADH + 2-Demethylmenaquinone 8 -> NAD + 2-Demethylmenaquinol 8 | cytosol | 7.1.1.2, 1.6.5.3 | gnl_DSMZ_unitig_0_quiver_consensus_2986141_2986689 or gnl_DSMZ_unitig_0_quiver_consensus_3952856_3951294 | -
NADH dehydrogenase (demethylmenaquinone-8 & 2.8 protons) | 3.8 H+ [cytosol] + NADH [cytosol] + 2-Demethylmenaquinone 8 [cytosol] -> NAD [cytosol] + 2.8 H+ [extracellular space] + 2-Demethylmenaquinol 8 [cytosol] | several | 7.1.1.2, 1.6.5.3 | gnl_DSMZ_unitig_0_quiver_consensus_3952856_3951294 | -

Genes: gnl_DSMZ_unitig_0_quiver_consensus_2989235_2990089, gnl_DSMZ_unitig_0_quiver_consensus_2606141_2607127, gnl_DSMZ_unitig_0_quiver_consensus_2986141_2986689, gnl_DSMZ_unitig_0_quiver_consensus_3952856_3951294, gnl_DSMZ_unitig_0_quiver_consensus_410664_409357, gnl_DSMZ_unitig_0_quiver_consensus_4528295_4529605, gnl_DSMZ_unitig_0_quiver_consensus_4525238_4525909, gnl_DSMZ_unitig_0_quiver_consensus_4526029_4527762, gnl_DSMZ_unitig_0_quiver_consensus_4527786_4528259, gnl_DSMZ_unitig_0_quiver_consensus_4529774_4532485, gnl_DSMZ_unitig_0_quiver_consensus_4532485_4533471, gnl_DSMZ_unitig_0_quiver_consensus_4533516_4534049, gnl_DSMZ_unitig_0_quiver_consensus_4534872_4536683, gnl_DSMZ_unitig_0_quiver_consensus_4536765_4538276, gnl_DSMZ_unitig_0_quiver_consensus_4538389_4539747